# Peptidoglycan biosynthesis - Enterobacter sp. HK169
KEGG pathway enhk00550
Organism: Enterobacter sp. HK169 (Prokaryotes > Bacteria > Enterobacteria > Enterobacter)
Genes are placed on KEGG's reference pathway by orthology. The organism may not use every step.
Only part of this genome's gene assignments is listed here.
Class: Metabolism > Glycan biosynthesis and metabolism

Peptidoglycan is a macromolecule made of long aminosugar strands cross-linked by short peptides. It forms the cell wall in bacteria surrounding the cytoplasmic membrane. The glycan strands are typically comprised of repeating N-acetylglucosamine (GlcNAc) and N-acetylmuramic acid (MurNAc) disaccharides. Each MurNAc is linked to a peptide of three to five amino acid residues. Disaccharide subunits are first assembled on the cytoplasmic side of the bacterial membrane on a polyisoprenoid anchor (lipid I and II). Polymerization of disaccharide subunits by transglycosylases and cross-linking of glycan strands by transpeptidases occur on the other side of the membrane. Bacterial cell wall biosynthesis inhibitors form a major class of antibiotics.

Reactions
UDP-N-acetyl-alpha-D-glucosamine => UDP-N-acetyl-3-(1-carboxyvinyl)-D-glucosamine. Phosphoenolpyruvate + UDP-N-acetyl-alpha-D-glucosamine <=> UDP-N-acetyl-3-(1-carboxyvinyl)-D-glucosamine + Orthophosphate (R00660, EC 2.5.1.7). Catalysed by UDP-N-acetylglucosamine 1-carboxyvinyltransferase: murA (EnteroDNA1_02269).
UDP-N-acetylmuramoyl-L-alanine => UDP-N-acetylmuramoyl-L-alanyl-D-glutamate. ATP + UDP-N-acetylmuramoyl-L-alanine + D-Glutamate <=> ADP + Orthophosphate + UDP-N-acetylmuramoyl-L-alanyl-D-glutamate (R02783, EC 6.3.2.9). Catalysed by UDP-N-acetylmuramoylalanine--D-glutamate ligase: murD (EnteroDNA1_03490).
UDP-N-acetylmuramoyl-L-alanyl-gamma-D-glutamyl-L-lysine + D-Alanyl-D-alanine => UDPMurNAc(oyl-L-Ala-D-gamma-Glu-L-Lys-D-Ala-D-Ala). ATP + UDP-N-acetylmuramoyl-L-alanyl-gamma-D-glutamyl-L-lysine + D-Alanyl-D-alanine <=> ADP + Orthophosphate + UDPMurNAc(oyl-L-Ala-D-gamma-Glu-L-Lys-D-Ala-D-Ala) (R04573, EC 6.3.2.10). Catalysed by UDP-N-acetylmuramoyl-tripeptide--D-alanyl-D-alanine ligase: murF (EnteroDNA1_03488).
UDPMurNAc(oyl-L-Ala-D-gamma-Glu-L-Lys-D-Ala-D-Ala) + di-trans,poly-cis-Undecaprenyl phosphate => MurAc(oyl-L-Ala-D-gamma-Glu-L-Lys-D-Ala-D-Ala)-diphospho-undecaprenol. UDPMurNAc(oyl-L-Ala-D-gamma-Glu-L-Lys-D-Ala-D-Ala) + di-trans,poly-cis-Undecaprenyl phosphate <=> UMP + MurAc(oyl-L-Ala-D-gamma-Glu-L-Lys-D-Ala-D-Ala)-diphospho-undecaprenol (R05629, EC 2.7.8.13). Catalysed by phospho-N-acetylmuramoyl-pentapeptide-transferase: mraY (EnteroDNA1_03489).
MurAc(oyl-L-Ala-D-gamma-Glu-L-Lys-D-Ala-D-Ala)-diphospho-undecaprenol => Undecaprenyl-diphospho-N-acetylmuramoyl-(N-acetylglucosamine)-L-alanyl-gamma-D-glutamyl-L-lysyl-D-alanyl-D-alanine. MurAc(oyl-L-Ala-D-gamma-Glu-L-Lys-D-Ala-D-Ala)-diphospho-undecaprenol + UDP-N-acetyl-alpha-D-glucosamine <=> Undecaprenyl-diphospho-N-acetylmuramoyl-(N-acetylglucosamine)-L-alanyl-gamma-D-glutamyl-L-lysyl-D-alanyl-D-alanine + UDP (R05662, EC 2.4.1.227). Catalysed by UDP-N-acetylglucosamine--N-acetylmuramyl-(pentapeptide) pyrophosphoryl-undecaprenol N-acetylglucosamine transferase: murG (EnteroDNA1_03492).
UDP-N-acetylmuramoyl-L-alanyl-D-glutamate => UDP-N-acetylmuramoyl-L-alanyl-gamma-D-glutamyl-meso-2,6-diaminopimelate. ATP + UDP-N-acetylmuramoyl-L-alanyl-D-glutamate + meso-2,6-Diaminoheptanedioate <=> ADP + Orthophosphate + UDP-N-acetylmuramoyl-L-alanyl-gamma-D-glutamyl-meso-2,6-diaminopimelate (R02788, EC 6.3.2.13). Catalysed by UDP-N-acetylmuramoyl-L-alanyl-D-glutamate--2,6-diaminopimelate ligase: murE (EnteroDNA1_03487).
UDP-N-acetylmuramoyl-L-alanyl-gamma-D-glutamyl-meso-2,6-diaminopimelate + D-Alanyl-D-alanine => UDP-N-acetylmuramoyl-L-alanyl-D-glutamyl-6-carboxy-L-lysyl-D-alanyl-D-alanine. ATP + UDP-N-acetylmuramoyl-L-alanyl-gamma-D-glutamyl-meso-2,6-diaminopimelate + D-Alanyl-D-alanine <=> ADP + Orthophosphate + UDP-N-acetylmuramoyl-L-alanyl-D-glutamyl-6-carboxy-L-lysyl-D-alanyl-D-alanine (R04617, EC 6.3.2.10). Catalysed by UDP-N-acetylmuramoyl-tripeptide--D-alanyl-D-alanine ligase: murF.
UDP-N-acetylmuramoyl-L-alanyl-D-glutamyl-6-carboxy-L-lysyl-D-alanyl-D-alanine + di-trans,poly-cis-Undecaprenyl phosphate => Undecaprenyl-diphospho-N-acetylmuramoyl-L-alanyl-D-glutamyl-meso-2,6-diaminopimeloyl-D-alanyl-D-alanine. UDP-N-acetylmuramoyl-L-alanyl-D-glutamyl-6-carboxy-L-lysyl-D-alanyl-D-alanine + di-trans,poly-cis-Undecaprenyl phosphate <=> UMP + Undecaprenyl-diphospho-N-acetylmuramoyl-L-alanyl-D-glutamyl-meso-2,6-diaminopimeloyl-D-alanyl-D-alanine (R05630, EC 2.7.8.13). Catalysed by phospho-N-acetylmuramoyl-pentapeptide-transferase: mraY.
Undecaprenyl-diphospho-N-acetylmuramoyl-L-alanyl-D-glutamyl-meso-2,6-diaminopimeloyl-D-alanyl-D-alanine => Undecaprenyl-diphospho-N-acetylmuramoyl-(N-acetylglucosamine)-L-alanyl-D-glutamyl-meso-2,6-diaminopimeloyl-D-alanyl-D-alanine. Undecaprenyl-diphospho-N-acetylmuramoyl-L-alanyl-D-glutamyl-meso-2,6-diaminopimeloyl-D-alanyl-D-alanine + UDP-N-acetyl-alpha-D-glucosamine <=> Undecaprenyl-diphospho-N-acetylmuramoyl-(N-acetylglucosamine)-L-alanyl-D-glutamyl-meso-2,6-diaminopimeloyl-D-alanyl-D-alanine + UDP (R05032, EC 2.4.1.227). Catalysed by UDP-N-acetylglucosamine--N-acetylmuramyl-(pentapeptide) pyrophosphoryl-undecaprenol N-acetylglucosamine transferase: murG.
trans,trans-Farnesyl diphosphate => di-trans,poly-cis-Undecaprenyl diphosphate. trans,trans-Farnesyl diphosphate + 8 Isopentenyl diphosphate <=> di-trans,poly-cis-Undecaprenyl diphosphate + 8 Diphosphate (R06447, EC 2.5.1.31). Catalysed by undecaprenyl diphosphate synthase: ispU (EnteroDNA1_03567).
di-trans,poly-cis-Undecaprenyl diphosphate => di-trans,poly-cis-Undecaprenyl phosphate. di-trans,poly-cis-Undecaprenyl diphosphate + H2O <=> di-trans,poly-cis-Undecaprenyl phosphate + Orthophosphate (R05627, EC 3.6.1.27). Catalysed by undecaprenyl-diphosphatase: uppP (EnteroDNA1_02125); undecaprenyl-diphosphatase: ybjG (EnteroDNA1_04131).

Other genes on the map
ftsI_1 (EnteroDNA1_01063): cell division protein FtsI (penicillin-binding protein 3) [K03587; EC 3.4.16.4]
ftsI_2 (EnteroDNA1_03486): cell division protein FtsI (penicillin-binding protein 3) [K03587; EC 3.4.16.4]
ftsW (EnteroDNA1_03491): peptidoglycan glycosyltransferase [K03588; EC 2.4.99.28]
pbpG_2 (EnteroDNA1_02287): peptidoglycan glycosyltransferase [K03814; EC 2.4.99.28]
mrcB (EnteroDNA1_03544): penicillin-binding protein 1B [K05365; EC 2.4.99.28, 3.4.16.4]
mrcA (EnteroDNA1_02443): penicillin-binding protein 1A [K05366; EC 2.4.99.28, 3.4.16.4]
pbpF (EnteroDNA1_01650): penicillin-binding protein 1C [K05367; EC 2.4.99.28]
spoVD (EnteroDNA1_03954): penicillin-binding protein 2 [K05515; EC 3.4.16.4]
mrdB (EnteroDNA1_03953): peptidoglycan glycosyltransferase [K05837; EC 2.4.99.28]
dacA (EnteroDNA1_03951): D-alanyl-D-alanine carboxypeptidase DacA precursor [K07258; EC 3.4.16.4]
